output_orthofinder_from_IAI1 (PaulineGHG/aucomana): pyruvate fermentation to hexanol (engineered)
Organism: an organism or community that the file does not name
4 reactions and 5 genes.

- 2 acetyl-CoA ⇌ CoA + acetoacetyl-CoA in the cytosol. Acetyl-CoA acetyltransferase, encoded by (SF3921) or (SF2420) or (SF2854).
- (S)-3-hydroxybutanoyl-CoA + NAD+ ⇌ acetoacetyl-CoA + NADH + H+ in the cytosol. putative 3-hydroxyacyl-CoA dehydrogenase, encoded by (SF2419) or (SF3922).
- butanoyl-CoA + acetyl-CoA ⇌ 3-oxohexanoyl-CoA + CoA in the cytosol. Acetyl-CoA acetyltransferase, encoded by (SF3921) or (SF2420) or (SF2854).
- (S)-3-hydroxyhexanoyl-CoA + NAD+ ⇌ 3-oxohexanoyl-CoA + NADH + H+ in the cytosol. putative 3-hydroxyacyl-CoA dehydrogenase, encoded by (SF2419) or (SF3922).